Cardiolipin Biosynthesis CL(8:0/13:0/i-13:0/i-20:0) (SMP0671182)

Organism: Rattus norvegicus
Category: Metabolite Pathway / Metabolic
Propagated by homology from SMP0228755

Description
Cardiolipin (CL) is an important component of the inner mitochondrial membrane where it constitutes about 20% of the total lipid composition. It is essential for the optimal function of numerous enzymes that are involved in mitochondrial energy metabolism (Wikipedia). Cardiolipin biosynthesis occurs mainly in the mitochondria, but there also exists an alternative synthesis route for CDP-diacylglycerol that takes place in the endoplasmic reticulum. This second route may supplement this pathway. All membrane-localized enzymes are coloured dark green in the image. First, dihydroxyacetone phosphate (or glycerone phosphate) from glycolysis is used by the cytosolic enzyme glycerol-3-phosphate dehydrogenase [NAD(+)] to synthesize sn-glycerol 3-phosphate. Second, the mitochondrial outer membrane enzyme glycerol-3-phosphate acyltransferase esterifies an acyl-group to the sn-1 position of sn-glycerol 3-phosphate to form 1-acyl-sn-glycerol 3-phosphate (lysophosphatidic acid or LPA). Third, the enzyme 1-acyl-sn-glycerol-3-phosphate acyltransferase converts LPA into phosphatidic acid (PA or 1,2-diacyl-sn-glycerol 3-phosphate) by esterifying an acyl-group to the sn-2 position of the glycerol backbone. PA is then transferred to the inner mitochondrial membrane to continue cardiolipin synthesis. Fourth, magnesium-dependent phosphatidate cytidylyltransferase catalyzes the conversion of PA into CDP-diacylglycerol. Fifth, CDP-diacylglycerol--glycerol-3-phosphate 3-phosphatidyltransferase synthesizes phosphatidylglycerophosphate (PGP). Sixth, phosphatidylglycerophosphatase and protein-tyrosine phosphatase dephosphorylates PGP to form phosphatidylglycerol (PG). Last, cardiolipin synthase catalyzes the synthesis of cardiolipin by transferring a phosphatidyl group from a second CDP-diacylglycerol to PG. It requires a divalent metal cation cofactor.

References
PMID 15057822, PMID 22673903, PMID 15489334, PMID 15632090